Achromobacter xylosoxidans GCA_001299115.1 (cristalzucsd/Achromobacter_xylosoxidans): Valine, leucine, and isoleucine metabolism
Organism: Achromobacter xylosoxidans
16 reactions and 21 genes.
The model file names no subsystems; reactions are grouped by the subsystem or pathway that their identifiers have in BiGG, VMH, KEGG or MetaCyc, so a group may be only a fragment of its pathway.

reaction | equation | compartment | EC | gene rule | PMID
3-isopropylmalate dehydrogenase | NAD+ + 3-Carboxy-2-hydroxy-4-methylpentanoate -> H+ + NADH + 3-Carboxy-4-methyl-2-oxopentanoate | cytoplasm | 1.1.1.85 | G_CUJ58752__46__1 or G_CUJ19916__46__1 | -
2-Oxo-4-methyl-3-carboxypentanoate decarboxylation | H+ + 3-Carboxy-4-methyl-2-oxopentanoate -> 4-Methyl-2-oxopentanoate + CO2 | cytoplasm | 1.1.1.85 | G_CUJ58752__46__1 | -
Leucine transaminase | 4-Methyl-2-oxopentanoate + L-Glutamate <-> 2-Oxoglutarate + L-Leucine | cytoplasm | 2.6.1.42, 2.6.1.6, 2.6.1.67 | G_CUI96424__46__1 or G_CUJ11192__46__1 | -
Isoleucine transaminase | 2-Oxoglutarate + L-Isoleucine <-> L-Glutamate + (S)-3-Methyl-2-oxopentanoate | cytoplasm | 2.6.1.42 | G_CUI96424__46__1 or G_CUJ11192__46__1 | -
Valine transaminase | 2-Oxoglutarate + L-Valine <-> L-Glutamate + 3-Methyl-2-oxobutanoate | cytoplasm | 2.6.1.42, 2.6.1.6 | G_CUJ28832__46__1 or G_CUI96424__46__1 or G_CUI96424__46__1 | -
2-isopropylmalate synthase | Acetyl-CoA + 3-Methyl-2-oxobutanoate + H2O -> H+ + 3-Carboxy-3-hydroxy-4-methylpentanoate + CoA | cytoplasm | 2.3.3.13 | G_CUJ41162__46__1 or G_CUJ71837__46__1 | -
2-isopropylmalate hydratase | 2-Isopropylmaleate + H2O <-> 3-Carboxy-3-hydroxy-4-methylpentanoate | cytoplasm | 4.2.1.33 | (G_CUJ26878__46__1 or G_CUJ58782__46__1) and (G_CUJ58766__46__1 or G_CUJ26851__46__1) | -
Valine-pyruvate aminotransferase | 3-Methyl-2-oxobutanoate + L-Alanine <-> L-Valine + Pyruvate | cytoplasm | 2.6.1.66 | G_CUI69606__46__1 | -
2-aceto-2-hydroxybutanoate synthase | H+ + 2-Oxobutanoate + Pyruvate -> (S)-2-Aceto-2-hydroxybutanoate + CO2 | cytoplasm | 2.2.1.6 | (G_CUJ01681__46__1 or G_CUJ01681__46__1) and G_CUJ01705__46__1 | -
Ketol-acid reductoisomerase (2-Acetolactate) | H+ + (S)-2-Aceto-2-hydroxybutanoate + NADPH <-> NADP+ + (R)-2,3-Dihydroxy-3-methylpentanoate | cytoplasm | 1.1.1.86 | G_CUJ01725__46__1 | -
Dihydroxy-acid dehydratase (2,3-dihydroxy-3-methylpentanoate) | (R)-2,3-Dihydroxy-3-methylpentanoate -> H2O + (S)-3-Methyl-2-oxopentanoate | cytoplasm | 4.2.1.9 | G_CUJ61876__46__1 or G_CUJ37165__46__1 or G_CUJ71817__46__1 | -
Acetolactate synthase | H+ + 2 Pyruvate -> (S)-2-Acetolactate + CO2 | cytoplasm | 2.2.1.6 | (G_CUJ01681__46__1 or G_CUJ01681__46__1) and G_CUJ01705__46__1 | -
Ketol-acid reductoisomerase (2,3-dihydroxy-3-methylbutanoate) | (R)-2,3-Dihydroxy-3-methylbutanoate + NADP+ <-> H+ + (S)-2-Acetolactate + NADPH | cytoplasm | 1.1.1.86, 1.1.1.383 | G_CUJ01725__46__1 | -
Dihydroxy-acid dehydratase (2,3-dihydroxy-3-methylbutanoate) | (R)-2,3-Dihydroxy-3-methylbutanoate -> 3-Methyl-2-oxobutanoate + H2O | cytoplasm | 4.2.1.9 | G_CUJ61876__46__1 or G_CUJ37165__46__1 or G_CUJ71817__46__1 | -
3-isopropylmalate dehydratase | 3-Carboxy-2-hydroxy-4-methylpentanoate <-> 2-Isopropylmaleate + H2O | cytoplasm | 4.2.1.33 | (G_CUJ58782__46__1 or G_CUJ26878__46__1) and (G_CUJ58766__46__1 or G_CUJ26851__46__1) | -
L-threonine deaminase | L-Threonine -> Ammonium + 2-Oxobutanoate | cytoplasm | 4.3.1.19 | G_CUJ01857__46__1 or G_CUI91009__46__1 or G_CUJ24840__46__1 | -